Path2Models BMID000000141862: Ascorbate and aldarate metabolism
Organism: Bacillus thuringiensis subsp. konkukian (strain 97-27)
4 reactions and 6 genes.
The model assigns no subsystems; reactions are grouped by the KEGG pathway of their KEGG reaction, so a group may be only a fragment of its pathway. Arrows are two-way because the pipeline did not curate directions.

- H2O + NADP(+) + 2,5-dioxopentanoate <-> 2 H(+) + 2-oxoglutarate + NADPH in the intracellular. 2,5-dioxopentanoate:NADP+ 5-oxidoreductase (EC 1.2.1.-, 1.2.1.26, 1.2.1.3), encoded by BT9727_2591 or BT9727_3313.
- H2O + UDP-D-glucose(2-) + 2 NAD(+) <-> 3 H(+) + 2 NADH(2-) + UDP-alpha-D-glucuronate(3-) in the intracellular. UDP-glucose:NAD+ 6-oxidoreductase (EC 1.1.1.22), encoded by BT9727_4879 or MetaCyc_GJID_481_MONOMER or MetaCyc_GJID_4970_MONOMER.
- H(+) + NADH(2-) + L-galactono-1,4-lactone <-> L-galactopyranose + NAD(+) in the intracellular. L-galactose:NAD+ 1-oxidoreductase (EC 1.1.1.122, 1.1.1.316), encoded by BT9727_3188.
- 3 H(+) + NADH(2-) + D-glucarate <-> D-glucurono-6,3-lactone + 2 H2O + NAD(+) in the intracellular. D-Glucuronolactone:NAD+ oxidoreductase (EC 1.2.1.3), encoded by BT9727_2591 or BT9727_3313.

Genes: BT9727_4879, MetaCyc_GJID_481_MONOMER, MetaCyc_GJID_4970_MONOMER, BT9727_2591, BT9727_3313, BT9727_3188